Pentose phosphate pathway in Saccharomyces cerevisiae S288C
Subsystem of The Consensus Genome-Scale Metabolic Model of Yeast (hongzhonglu/digital_cell_course), a genome-scale metabolic model of Saccharomyces cerevisiae S288C. It holds 13 reactions and 19 genes.

1. phosphoglucomutase, EC 5.4.2.2
   D-glucose 6-phosphate <=> D-glucose 1-phosphate  (cytoplasm)
   Genes: PGM2 [YMR105C] or PGM1 [YKL127W]
   Evidence: PMID 18042468, 8119301
   KEGG R08639; MetaNetX MNXR102548

2. phosphopentomutase, EC 5.4.2.2, 5.4.2.7
   alpha-D-ribose 1-phosphate(2-) <=> ribose-5-phosphate  (cytoplasm)
   Genes: PGM1 [YKL127W] or PGM2 [YMR105C] or PRM15 [YMR278W]
   MetaNetX MNXR103115

3. phosphoribosylpyrophosphate synthetase, EC 2.7.6.1
   ATP + ribose-5-phosphate => AMP + H+ + PRPP  (cytoplasm)
   Genes: (PRS1 [YKL181W] and PRS2 [YER099C]) or (PRS1 [YKL181W] and PRS3 [YHL011C]) or (PRS1 [YKL181W] and PRS4 [YBL068W]) or (PRS2 [YER099C] and PRS5 [YOL061W]) or (PRS4 [YBL068W] and PRS5 [YOL061W])
   Evidence: PMID 10212224
   MetaNetX MNXR103215

4. ribose-5-phosphate isomerase, EC 5.3.1.6
   D-ribulose 5-phosphate <=> ribose-5-phosphate  (cytoplasm)
   Genes: RKI1 [YOR095C]
   Evidence: PMID 9763699
   MetaNetX MNXR104084

5. transketolase 1, EC 2.2.1.1
   D-xylulose 5-phosphate + ribose-5-phosphate <=> glyceraldehyde 3-phosphate + sedoheptulose 7-phosphate  (cytoplasm)
   Genes: TKL2 [YBR117C] or TKL1 [YPR074C]
   Evidence: PMID 8268320
   MetaNetX MNXR104868

6. transaldolase, EC 2.2.1.2
   glyceraldehyde 3-phosphate + sedoheptulose 7-phosphate <=> D-erythrose 4-phosphate + D-fructose 6-phosphate  (cytoplasm)
   Genes: NQM1 [YGR043C] or TAL1 [YLR354C]
   Evidence: PMID 8300619
   MetaNetX MNXR124173

7. transketolase 2, EC 2.2.1.1
   D-erythrose 4-phosphate + D-xylulose 5-phosphate <=> D-fructose 6-phosphate + glyceraldehyde 3-phosphate  (cytoplasm)
   Genes: TKL2 [YBR117C] or TKL1 [YPR074C]
   MetaNetX MNXR124172

8. D-Gluconate:NADP+ 5-oxidoreductase, EC 1.1.1.-, 1.1.1.69
   H+ + NADPH + 5-dehydro-D-gluconate => NADP(+) + D-gluconate  (cytoplasm)
   KEGG R01740; MetaNetX MNXR95065
   Note: added after the Biolog update (PR #149); rhea:23936;5-dehydro-D-gluconate_C Source

9. glucose 6-phosphate dehydrogenase, EC 1.1.1.49
   D-glucose 6-phosphate + NADP(+) => 6-O-phosphono-D-glucono-1,5-lactone + H+ + NADPH  (cytoplasm)
   Genes: ZWF1 [YNL241C]
   Evidence: PMID 2269430
   KEGG R00835; MetaNetX MNXR99907

10. 6-phosphogluconolactonase, EC 3.1.1.31
   6-O-phosphono-D-glucono-1,5-lactone + H2O => 6-phospho-D-gluconate + H+  (cytoplasm)
   Genes: SOL4 [YGR248W] or SOL3 [YHR163W]
   Evidence: PMID 14454532
   KEGG R02035; MetaNetX MNXR102539

11. phosphogluconate dehydrogenase, EC 1.1.1.44
   6-phospho-D-gluconate + NADP(+) => carbon dioxide + D-ribulose 5-phosphate + NADPH  (cytoplasm)
   Genes: GND2 [YGR256W] or GND1 [YHR183W]
   Evidence: PMID 24626
   KEGG R01528; MetaNetX MNXR100389

12. ribulose 5-phosphate 3-epimerase, EC 5.1.3.1
   D-ribulose 5-phosphate <=> D-xylulose 5-phosphate  (cytoplasm)
   Genes: RPE1 [YJL121C]
   Evidence: PMID 9032985
   KEGG R01529; MetaNetX MNXR104083

13. 6-phosphogluconate phosphatase, EC 3.1.3.-, 3.1.3.2, 3.1.3.29
   6-phospho-D-gluconate + H2O => phosphate + D-gluconate  (cytoplasm)
   MetaNetX MNXR123213
   Note: metabolites observed in metabolomics data (PR #156) | model.S(610,3928) curated (PR #222)